AGORA2 Bacillus cereus VD045: Glutamate metabolism
Organism: Bacillus cereus VD045
16 reactions and 28 genes.

1. 1-pyrroline-5-carboxylate dehydrogenase (P5CD), EC 1.5.1.12
   1-Pyrroline-5-carboxylate + 2 H2O + NAD+ → L-glutamate + H+ + NADH  (cytosol)
   Genes: IIE_RS27810

2. ATP:L-glutamate 1-phosphotransferase (G1PT)
   ATP + L-glutamate + H+ ⇌ ADP + L-Glutamyl 1-phosphate  (cytosol)
   Genes: IIE_RS22205 or WP_001036350.1

3. Glutamine Synthetase (GLNS), EC 6.3.1.2
   ATP + L-glutamate + Ammonium → ADP + L-glutamine + H+ + phosphate  (cytosol)
   Genes: 1053225.3.1324_18.peg

4. L-Glutamine:D-glutamyl-peptide 5-glutamyltransferase (GLUGT)
   D-Glutamyl-peptide + L-glutamine ⇌ 5-L-Glutamyl-D-glutamyl-peptide + Ammonium  (cytosol)
   Genes: IIE_RS05030 or WP_000635337.1

5. glutaminase (GLUN), EC 1.4.1.13, 1.4.7.1, 3.5.1.2, 3.5.1.38, 4.3.3.6, 6.3.4.2, 6.3.5.2, 6.3.5.4, 6.3.5.5
   L-glutamine + H2O → L-glutamate + Ammonium  (cytosol)
   Genes: 1053225.3.1895.peg or 1053225.3.5772.peg

6. Glutamate Decarboxylase (GLUDC), EC 4.1.1.15
   L-glutamate + H+ → 4-Aminobutanoate + CO2  (cytosol)
   Genes: (WP_001135425.1 or IIE_RS26050) or (WP_001075300.1 or WP_000084899.1 or IIE_RS05035)

7. 4-aminobutyrate transaminase (ABTA), EC 2.6.1.19
   4-Aminobutanoate + 2-Oxoglutarate → L-glutamate + Succinic semialdehyde  (cytosol)
   Genes: IIE_RS27885

8. glutamate dehydrogenase (NAD) (GLUDxi), EC 1.4.1.4
   L-glutamate + H2O + NAD+ → 2-Oxoglutarate + H+ + NADH + Ammonium  (cytosol)
   Genes: 1053225.3.3492_6.peg

9. D-alanine transaminase (ALATA_D), EC 2.6.1.21
   2-Oxoglutarate + D-alanine ⇌ D-Glutamate + Pyruvate  (cytosol)
   Genes: (IIE_RS13770 or IIE_RS22680) or (WP_000648383.1 or WP_000312927.1)

10. D-Glutamate hydro-lyase (cyclizing) (GLUHL)
   D-Glutamate ⇌ 5-Oxo-D-proline + H2O  (cytosol)
   Genes: WP_000621705.1 or IIE_RS02620

11. D-Glutamate(D-aspartate):oxygen oxidoreductase (deaminating) (GLUOOR)
   D-Glutamate + H2O + O2 → 2-Oxoglutarate + Hydrogen peroxide + Ammonium  (cytosol)
   Genes: WP_001215261.1

12. glutamate dehydrogenase (NADP) (GLUDy), EC 1.4.1.4
   L-glutamate + H2O + NADP+ ⇌ 2-Oxoglutarate + H+ + NADPH + Ammonium  (cytosol)
   Genes: 1053225.3.3492_2.peg

13. L-Glutamate:NADP+ oxidoreductase (transaminating) (GLUOX), EC 1.4.1.13
   2 L-glutamate + NADP+ ⇌ 2-Oxoglutarate + L-glutamine + H+ + NADPH  (cytosol)
   Genes: (IIE_RS28655 or IIE_RS10795) and unknown gene

14. glutamate synthase (NADH2) (GLUSx), EC 1.4.1.13
   2-Oxoglutarate + L-glutamine + H+ + NADH → 2 L-glutamate + NAD+  (cytosol)
   Genes: 1053225.3.5804_1.peg

15. glutamate racemase (GLUR), EC 5.1.1.3
   D-Glutamate ⇌ L-glutamate  (cytosol)
   Genes: 1053225.3.4099.peg or 1053225.3.469.peg

16. 1-pyrroline-5-carboxylate dehydrogenase (PUTA3), EC 1.5.1.12
   L-Glutamate 5-semialdehyde + H2O + NAD+ → L-glutamate + 2 H+ + NADH  (cytosol)
   Genes: IIE_RS27810